29385.324 (emmamglass/PATHGENN): Methane metabolism
Organism: Staphylococcus saprophyticus
12 reactions and 14 genes.
The model file names no subsystems; reactions are grouped by the subsystem or pathway that their identifiers have in BiGG, VMH, KEGG or MetaCyc, so a group may be only a fragment of its pathway.
The model names genes by KEGG entries, such as ssp:SSP1618. These are probably homologs, not this organism's own genes.

- D-arabino-6-Phospho-hex-3-ulose <=> D-fructose-6-phosphate in the cytosol. D-Arabino-Hex-3-Ulose-6-Phosphate Isomerase (EC 5.3.1.27), encoded by ssp:SSP1618 or mmil:sm9_2187 or ssp:SSP2147.
- H2O + D-fructose-1,6-bisphosphate <=> Phosphate + D-fructose-6-phosphate in the cytosol. Fructose-1,6-Bisphosphatase, Putative / D-Fructose-1,6-Bisphosphate 1-Phosphohydrolase, Putative / Fbpase, Putative (EC 3.1.3.11), encoded by ssp:SSP0398.
- ATP + D-fructose-6-phosphate <=> ADP + H+ + D-fructose-1,6-bisphosphate in the cytosol. Phosphofructokinase (EC 2.7.1.11), encoded by seqo:SE1039_15180.
- Glycerone-phosphate + Glyceraldehyde3-phosphate <=> D-fructose-1,6-bisphosphate in the cytosol. Fructose-Bisphosphate Aldolase, Putative (EC 4.1.2.13), encoded by ssp:SSP0191 or ssp:SSP0759.
- Methanamine + L-Glutamate <=> N-Methyl-L-glutamate + NH3 in the cytosol. Methylamine:L-glutamate N-methyltransferase (EC 2.1.1.21), encoded by gah:GAH_01669.
- Formylmethanofuran + H2O <=> Methanofuran + Formate in the cytosol. rxn07849 (EC 1.2.99.5), encoded by mhi:Mhar_0798.
- S-Formylglutathione + H2O <=> GSH + Formate + H+ in the cytosol. S-FORMYLGLUTATHIONE-HYDROLASE-RXN (EC 3.1.2.12), encoded by pln:Plano_1676.
- H4MPT + L-Serine <=> 5,10-Methylenetetrahydromethanopterin + H2O + Glycine in the cytosol. 5,10-methylenetetrahydromethanopterin:glycine hydroxymethyltransferase (EC 2.1.2.-, 2.1.2.1), encoded by ssp:SSP0771.
- 7,8-didemethyl-8-hydroxy-5-deazariboflavin + lactyl-(2)-diphospho-(5')-guanosine => 10-[(2S,3S,4R)-5-{[(1S)-1-carboxylatoethyl phosphonato]oxy}-2,3,4-trihydroxypentyl]-8-hydroxy- 2,4-dioxo-2H,3H,4H,10H-pyrimido[4,5-b]quinolin-3-ide + H+ + GMP in the cytosol. (2S)-Lactyl-2-Diphospho-5'-Guanosine:7,8-Didemethyl-8-Hydroxy-5-Deazariboflavin Lactylphosphotransferase (EC 2.7.8.28), encoded by mfv:Mfer_0319.
- 10-[(2S,3S,4R)-5-{[(1S)-1-carboxylatoethyl phosphonato]oxy}-2,3,4-trihydroxypentyl]-8-hydroxy- 2,4-dioxo-2H,3H,4H,10H-pyrimido[4,5-b]quinolin-3-ide + L-Glutamate + GTP => Coenzyme F420-1 + Phosphate + GDP + H+ in the cytosol. L-glutamate:coenzyme F420-0 ligase (GDP-forming) (EC 6.3.2.31), encoded by kphy:AOZ06_48155.
- L-Glutamate + GTP + Coenzyme F420-1 => GDP + Coenzyme F420 + Phosphate + H+ in the cytosol. L-glutamate:coenzyme F420-1 ligase (GDP-forming) (EC 6.3.2.34), encoded by kphy:AOZ06_48155.
- S-(Hydroxymethyl)glutathione + NAD <=> NADH + H+ + S-Formylglutathione in the cytosol. RXN-2962 (EC 1.-.-.-, 1.1.1.284), encoded by ssp:SSP1623.